Carbon metabolism - Phaseolus vulgaris (common bean)
KEGG pathway pvu01200
Organism: Phaseolus vulgaris (common bean) (Eukaryotes > Plants > Eudicots > Pea family)
Derived from the reference map by orthology, which does not show that the pathway is active here.
Class: Pathway map

Carbon metabolism is the most basic aspect of life. This map presents an overall view of central carbon metabolism, where the number of carbons is shown for each compound denoted by a circle, excluding a cofactor (CoA, CoM, THF, or THMPT) that is replaced by an asterisk. The map contains carbon utilization pathways of glycolysis (map00010), pentose phosphate pathway (map00030), and citrate cycle (map00020), and six known carbon fixation pathways (map00710 and map00720) as well as some pathways of methane metabolism (map00680). The six carbon fixation pathways are: (1) reductive pentose phosphate cycle (Calvin cycle) in plants and cyanobacteria that perform oxygenic photosynthesis, (2) reductive citrate cycle in photosynthetic green sulfur bacteria and some chemolithoautotrophs, (3) 3-hydroxypropionate bi-cycle in photosynthetic green nonsulfur bacteria, two variants of 4-hydroxybutyrate pathways in Crenarchaeota called (4) hydroxypropionate-hydroxybutyrate cycle and (5) dicarboxylate-hydroxybutyrate cycle, and (6) reductive acetyl-CoA pathway in methanogenic bacteria.

Reductive pentose phosphate cycle (Calvin cycle) (module M00165, complete in this genome):
1. CO2 + D-Ribulose 1,5-bisphosphate => 3-Phospho-D-glycerate. D-Ribulose 1,5-bisphosphate + CO2 + H2O <=> 2 3-Phospho-D-glycerate (R00024, EC 4.1.1.39). Catalysed by ribulose-bisphosphate carboxylase large chain: rbcL (4961750); ribulose-bisphosphate carboxylase small chain: 137836350, 137837206, 137837210.
2. 3-Phospho-D-glycerate <=> 3-Phospho-D-glyceroyl phosphate. ATP + 3-Phospho-D-glycerate <=> ADP + 3-Phospho-D-glyceroyl phosphate (R01512, EC 2.7.2.3). Catalysed by phosphoglycerate kinase: 137834993, 137834994, 137837212.
3. 3-Phospho-D-glyceroyl phosphate <=> D-Glyceraldehyde 3-phosphate. D-Glyceraldehyde 3-phosphate + Orthophosphate + NAD+ <=> 3-Phospho-D-glyceroyl phosphate + NADH + H+ (R01061, EC 1.2.1.12). Catalysed by glyceraldehyde 3-phosphate dehydrogenase (phosphorylating): 137815224, 137822343, 137822344, 137835074, 137836414, 137836415. Alternatively: D-Glyceraldehyde 3-phosphate + Orthophosphate + NADP+ <=> 3-Phospho-D-glyceroyl phosphate + NADPH + H+ (R01063, EC 1.2.1.13). Catalysed by glyceraldehyde-3-phosphate dehydrogenase (NADP+) (phosphorylating): 137813737, GAPB (137820626).
4. D-Glyceraldehyde 3-phosphate <=> Glycerone phosphate (R01015, EC 5.3.1.1). Catalysed by triosephosphate isomerase (TIM): TIM (137814486), TPI (137816990).
5. D-Glyceraldehyde 3-phosphate + Glycerone phosphate <=> D-Fructose 1,6-bisphosphate. D-Fructose 1,6-bisphosphate <=> Glycerone phosphate + D-Glyceraldehyde 3-phosphate (R01068, EC 4.1.2.13). Catalysed by fructose-bisphosphate aldolase, class I: 137811059, 137823927, 137827126, PDE345 (137828567), 137830285.
6. D-Fructose 1,6-bisphosphate => D-Fructose 6-phosphate. D-Fructose 1,6-bisphosphate + H2O <=> D-Fructose 6-phosphate + Orthophosphate (R00762, EC 3.1.3.11). Catalysed by fructose-1,6-bisphosphatase I: 137811892, HCEF1 (137826129), FBP (137827790), 137837355, 137837750.
7. D-Fructose 6-phosphate + D-Glyceraldehyde 3-phosphate <=> D-Erythrose 4-phosphate + D-Xylulose 5-phosphate (R01067, EC 2.2.1.1). Catalysed by transketolase: 137806330, 137828047.
8. D-Erythrose 4-phosphate + Glycerone phosphate => Sedoheptulose 1,7-bisphosphate. Sedoheptulose 1,7-bisphosphate <=> Glycerone phosphate + D-Erythrose 4-phosphate (R01829, EC 4.1.2.13). Catalysed by fructose-bisphosphate aldolase, class I: 137811059, 137823927, 137827126, PDE345, 137830285.
9. From the product of step 7: D-Erythrose 4-phosphate + D-Fructose 6-phosphate <=> Sedoheptulose 7-phosphate + D-Glyceraldehyde 3-phosphate. Sedoheptulose 7-phosphate + D-Glyceraldehyde 3-phosphate <=> D-Erythrose 4-phosphate + D-Fructose 6-phosphate (R08575, EC 2.2.1.2). Catalysed by transaldolase: 137808045, 137812559, TRA2 (137826529).
10. From the product of step 8: Sedoheptulose 1,7-bisphosphate => Sedoheptulose 7-phosphate. Sedoheptulose 1,7-bisphosphate + H2O <=> Sedoheptulose 7-phosphate + Orthophosphate (R01845, EC 3.1.3.37). Catalysed by sedoheptulose-bisphosphatase: SBPASE (137815056).
11. Sedoheptulose 7-phosphate + D-Glyceraldehyde 3-phosphate <=> D-Ribose 5-phosphate + D-Xylulose 5-phosphate (R01641, EC 2.2.1.1). Catalysed by transketolase: 137806330, 137828047.
12. D-Ribose 5-phosphate <=> D-Ribulose 5-phosphate (R01056, EC 5.3.1.6). Catalysed by ribose 5-phosphate isomerase A: 137812092, 137827728, EMB3119 (137831780), 137831979.
13. From the product of step 11: D-Xylulose 5-phosphate <=> D-Ribulose 5-phosphate. D-Ribulose 5-phosphate <=> D-Xylulose 5-phosphate (R01529, EC 5.1.3.1). Catalysed by ribulose-phosphate 3-epimerase: RPE (137807755), 137813708.
14. D-Ribulose 5-phosphate => D-Ribulose 1,5-bisphosphate. ATP + D-Ribulose 5-phosphate <=> ADP + D-Ribulose 1,5-bisphosphate (R01523, EC 2.7.1.19). Catalysed by phosphoribulokinase: PRK (137811193).

Photorespiration (module M00532, complete in this genome):
1. D-Ribulose 1,5-bisphosphate => 2-Phosphoglycolate + 3-Phospho-D-glycerate. D-Ribulose 1,5-bisphosphate + Oxygen <=> 3-Phospho-D-glycerate + 2-Phosphoglycolate (R03140, EC 4.1.1.39). Catalysed by ribulose-bisphosphate carboxylase large chain: rbcL; ribulose-bisphosphate carboxylase small chain: 137836350, 137837206, 137837210.
2. 2-Phosphoglycolate => Glycolate. 2-Phosphoglycolate + H2O <=> Glycolate + Orthophosphate (R01334, EC 3.1.3.18). Catalysed by phosphoglycolate phosphatase: 137823390, PGLP2 (137832114).
3. Glycolate + Oxygen <=> Glyoxylate + Hydrogen peroxide (R00475, EC 1.1.3.15). Catalysed by (S)-2-hydroxy-acid oxidase: 137811607, 137833896, 137835001.
4. Hydrogen peroxide => Oxygen. 2 Hydrogen peroxide <=> Oxygen + 2 H2O (R00009, EC 1.11.1.6). Catalysed by catalase: 137816281, 137821182.
5. From the product of step 3: Glyoxylate + L-Glutamate => 2-Oxoglutarate + Glycine. Glycine + 2-Oxoglutarate <=> Glyoxylate + L-Glutamate (R00372, EC 2.6.1.4, 2.6.1.44). Catalysed by alanine-glyoxylate transaminase / (R)-3-amino-2-methylpropionate-pyruvate transaminase: AGT2 (137812397), 137818237, 137825992; alanine-glyoxylate transaminase / serine-glyoxylate transaminase / serine-pyruvate transaminase: AGT (137831096); glutamate--glyoxylate aminotransferase: AOAT2 (137811350).
  Alternative to step 5: Glyoxylate => Glycine. L-Alanine + Glyoxylate <=> Pyruvate + Glycine (R00369, EC 2.6.1.44). Catalysed by alanine-glyoxylate transaminase / (R)-3-amino-2-methylpropionate-pyruvate transaminase: AGT2, 137818237, 137825992; alanine-glyoxylate transaminase / serine-glyoxylate transaminase / serine-pyruvate transaminase: AGT; glutamate--glyoxylate aminotransferase: AOAT2.
6. Glycine => L-Serine. 5,10-Methylenetetrahydrofolate + Glycine + H2O <=> Tetrahydrofolate + L-Serine (R00945, EC 2.1.2.1). Catalysed by glycine hydroxymethyltransferase: 137806458, SHM1 (137808695), 137815308, 137820916, 137826224, SHM3 (137832422), 137832886.
7. L-Serine + Glyoxylate <=> Hydroxypyruvate + Glycine (R00588, EC 2.6.1.45). Catalysed by alanine-glyoxylate transaminase / serine-glyoxylate transaminase / serine-pyruvate transaminase: AGT.
8. Hydroxypyruvate => D-Glycerate. D-Glycerate + NAD+ <=> Hydroxypyruvate + NADH + H+ (R01388, EC 1.1.1.29, 1.1.1.81). Catalysed by glycerate dehydrogenase: HPR (137827823); glyoxylate/hydroxypyruvate reductase: 137819130, 137819401. Alternatively: D-Glycerate + NADP+ <=> Hydroxypyruvate + NADPH + H+ (R01392, EC 1.1.1.79, 1.1.1.81). Catalysed by glyoxylate/hydroxypyruvate reductase: 137819130, 137819401; glyoxylate/succinic semialdehyde reductase: 137817422, GLYR2 (137835843).
9. D-Glycerate => 3-Phospho-D-glycerate. ATP + D-Glycerate <=> ADP + 3-Phospho-D-glycerate (R01514, EC 2.7.1.31). Catalysed by D-glycerate 3-kinase: 137835985.
10. From the product of step 7: Glycine => Ammonia. Glycine + Tetrahydrofolate + NAD+ <=> 5,10-Methylenetetrahydrofolate + Ammonia + CO2 + NADH + H+ (R01221, EC 1.4.1.27). Catalysed by glycine cleavage system P protein (glycine dehydrogenase): 137816631, 137822827; dihydrolipoyl dehydrogenase: 137807000, 137807054, 137820218; glycine cleavage system T protein (aminomethyltransferase): 137806716, 137832219; glycine cleavage system H protein: 137807081, 137809987, 137830386.

Pentose phosphate pathway (Pentose phosphate cycle) (module M00004, complete in this genome):
1. beta-D-Glucose 6-phosphate => D-Glucono-1,5-lactone 6-phosphate. beta-D-Glucose 6-phosphate + NADP+ <=> D-Glucono-1,5-lactone 6-phosphate + NADPH + H+ (R02736, EC 1.1.1.363, 1.1.1.49). Catalysed by glucose-6-phosphate 1-dehydrogenase: G6PD4 (137814891), 137819316, 137826952, 137827086, 137837142. Alternatively: beta-D-Glucose 6-phosphate + NAD+ <=> D-Glucono-1,5-lactone 6-phosphate + NADH + H+ (R10907, EC 1.1.1.363). Catalysed by glucose-6-phosphate 1-dehydrogenase: G6PD4, 137819316, 137826952, 137827086, 137837142.
2. D-Glucono-1,5-lactone 6-phosphate => 6-Phospho-D-gluconate. D-Glucono-1,5-lactone 6-phosphate + H2O <=> 6-Phospho-D-gluconate (R02035, EC 3.1.1.31). Catalysed by 6-phosphogluconolactonase: PGL1 (137806358), 137820200, 137820201, 137821386.
3. 6-Phospho-D-gluconate => D-Ribulose 5-phosphate. 6-Phospho-D-gluconate + NADP+ <=> D-Ribulose 5-phosphate + CO2 + NADPH + H+ (R01528, EC 1.1.1.44). Catalysed by 6-phosphogluconate dehydrogenase: 137812706, 137824470, 137837061. Alternatively: 6-Phospho-D-gluconate + NAD+ <=> D-Ribulose 5-phosphate + CO2 + NADH + H+ (R10221, EC 1.1.1.343). Catalysed by 6-phosphogluconate dehydrogenase: 137812706, 137824470, 137837061.
4. D-Ribulose 5-phosphate <=> D-Xylulose 5-phosphate. Reaction R01529 (RPE, 137813708), as in step 13 of module M00165.
5. From the product of step 3: D-Ribulose 5-phosphate <=> D-Ribose 5-phosphate. Reaction R01056 (137812092, 137827728, EMB3119, 137831979), as in step 12 of module M00165.
6. D-Ribose 5-phosphate + D-Xylulose 5-phosphate <=> Sedoheptulose 7-phosphate + D-Glyceraldehyde 3-phosphate. Reaction R01641 (137806330, 137828047), as in step 11 of module M00165.
7. Sedoheptulose 7-phosphate + D-Glyceraldehyde 3-phosphate <=> D-Erythrose 4-phosphate + D-Fructose 6-phosphate. Reaction R08575 (137808045, 137812559, TRA2), as in step 9 of module M00165.
8. D-Erythrose 4-phosphate + D-Xylulose 5-phosphate <=> D-Fructose 6-phosphate + D-Glyceraldehyde 3-phosphate. Reaction R01067 (137806330, 137828047), as in step 7 of module M00165.
9. D-Fructose 6-phosphate <=> alpha-D-Glucose 6-phosphate. alpha-D-Glucose 6-phosphate <=> D-Fructose 6-phosphate (R13199, EC 5.3.1.9). Catalysed by glucose-6-phosphate isomerase: 137820509, 137820685, 137823582, 137836848.
10. alpha-D-Glucose 6-phosphate <=> beta-D-Glucose 6-phosphate (R02739, EC 5.3.1.9). Catalysed by glucose-6-phosphate isomerase: 137820509, 137820685, 137823582, 137836848.

Glycolysis (Embden-Meyerhof pathway), glucose => pyruvate (module M00001, complete in this genome):
1. alpha-D-Glucose => alpha-D-Glucose 6-phosphate. ATP + alpha-D-Glucose <=> ADP + alpha-D-Glucose 6-phosphate (R01786, EC 2.7.1.1). Catalysed by hexokinase: HKL3 (137805954), 137810259, 137812829, HXK3 (137816337), 137818187, 137822461, 137838180.
2. alpha-D-Glucose 6-phosphate <=> D-Fructose 6-phosphate. Reaction R13199 (137820509, 137820685, 137823582, 137836848), as in step 9 of module M00004.
3. D-Fructose 6-phosphate => D-Fructose 1,6-bisphosphate. ATP + D-Fructose 6-phosphate <=> ADP + D-Fructose 1,6-bisphosphate (R00756, EC 2.7.1.11). Catalysed by 6-phosphofructokinase 1: PFK2 (137806812), 137808722, PFK5 (137811333), 137812812, 137818180, 137822966, 137828459, 137835907, 137838161.
4. D-Fructose 1,6-bisphosphate <=> Glycerone phosphate + D-Glyceraldehyde 3-phosphate. Reaction R01068 (137811059, 137823927, 137827126, PDE345, 137830285), as in step 5 of module M00165.
5. Glycerone phosphate <=> D-Glyceraldehyde 3-phosphate. Reaction R01015 (TIM, TPI), as in step 4 of module M00165.
6. D-Glyceraldehyde 3-phosphate <=> 3-Phospho-D-glyceroyl phosphate. Reaction R01061 (137815224, 137822343, 137822344, 137835074, 137836414, 137836415), as in step 3 of module M00165. Alternatively: Reaction R01063 (137813737, GAPB), as in step 3 of module M00165.
7. 3-Phospho-D-glyceroyl phosphate <=> 3-Phospho-D-glycerate. Reaction R01512 (137834993, 137834994, 137837212), as in step 2 of module M00165.
8. 3-Phospho-D-glycerate <=> 2-Phospho-D-glycerate. 2-Phospho-D-glycerate <=> 3-Phospho-D-glycerate (R01518, EC 5.4.2.11, 5.4.2.12). Catalysed by 2,3-bisphosphoglycerate-dependent phosphoglycerate mutase: 137812381, 137820361, 137824697; 2,3-bisphosphoglycerate-independent phosphoglycerate mutase: 137823628; 2,3-bisphosphoglycerate-dependent phosphoglycerate mutase: 137808318, 137808319.
9. 2-Phospho-D-glycerate <=> Phosphoenolpyruvate. 2-Phospho-D-glycerate <=> Phosphoenolpyruvate + H2O (R00658, EC 4.2.1.11). Catalysed by enolase 1/2/3: 137814529, ENO1 (137821172), 137824171, 137837736.
10. Phosphoenolpyruvate => Pyruvate. ATP + Pyruvate <=> ADP + Phosphoenolpyruvate (R00200, EC 2.7.1.40). Catalysed by pyruvate kinase: PKP3 (137809985), 137810893, 137814523, 137827911, 137828014, PKP-ALPHA (137828378), PKP-BETA1 (137828632), 137830303, 137830488, 137836632, 137837331, 137837560.

Citrate cycle (TCA cycle, Krebs cycle) (module M00009, complete in this genome):
1. Acetyl-CoA + Oxaloacetate <=> Citrate. Citrate + CoA <=> Acetyl-CoA + H2O + Oxaloacetate (R00351, EC 2.3.3.1). Catalysed by citrate synthase: CSY3 (137831158), ATCS (137834923).
2. Citrate => Isocitrate. Citrate <=> cis-Aconitate + H2O (R01325, EC 4.2.1.3). Catalysed by aconitate hydratase: 137810928, 137811912, 137835549. Then: Isocitrate <=> cis-Aconitate + H2O (R01900, EC 4.2.1.3). Catalysed by aconitate hydratase: 137810928, 137811912, 137835549. Alternatively: Citrate <=> Isocitrate (R01324, EC 4.2.1.3). Catalysed by aconitate hydratase: 137810928, 137811912, 137835549.
3. Isocitrate => 2-Oxoglutarate. Isocitrate + NADP+ <=> Oxalosuccinate + NADPH + H+ (R01899, EC 1.1.1.42). Catalysed by isocitrate dehydrogenase: CICDH (137825812), 137834940, 137836773. Then: Oxalosuccinate <=> 2-Oxoglutarate + CO2 (R00268, EC 1.1.1.42). Catalysed by isocitrate dehydrogenase: CICDH, 137834940, 137836773. Alternatively: Isocitrate + NADP+ <=> 2-Oxoglutarate + CO2 + NADPH + H+ (R00267, EC 1.1.1.42). Catalysed by isocitrate dehydrogenase: CICDH, 137834940, 137836773. Alternatively: Isocitrate + NAD+ <=> 2-Oxoglutarate + CO2 + NADH + H+ (R00709, EC 1.1.1.41). Catalysed by isocitrate dehydrogenase (NAD+): 137808523, 137811016, 137824450, 137828844.
4. 2-Oxoglutarate + Enzyme N6-(lipoyl)lysine => [Dihydrolipoyllysine-residue succinyltransferase] S-succinyldihydrolipoyllysine. 2-Oxoglutarate + Thiamin diphosphate <=> 3-Carboxy-1-hydroxypropyl-ThPP + CO2 (R00621, EC 1.2.4.2). Catalysed by 2-oxoglutarate dehydrogenase E1 component: 137823863, 137828338. Then: 3-Carboxy-1-hydroxypropyl-ThPP + Enzyme N6-(lipoyl)lysine <=> [Dihydrolipoyllysine-residue succinyltransferase] S-succinyldihydrolipoyllysine + Thiamin diphosphate (R03316, EC 1.2.4.2). Catalysed by 2-oxoglutarate dehydrogenase E1 component: 137823863, 137828338. Alternatively: 2-Oxoglutarate + Enzyme N6-(lipoyl)lysine <=> [Dihydrolipoyllysine-residue succinyltransferase] S-succinyldihydrolipoyllysine + CO2 (R01700, EC 1.2.4.2). Catalysed by 2-oxoglutarate dehydrogenase E1 component: 137823863, 137828338.
5. [Dihydrolipoyllysine-residue succinyltransferase] S-succinyldihydrolipoyllysine => Succinyl-CoA + Enzyme N6-(dihydrolipoyl)lysine. Succinyl-CoA + Enzyme N6-(dihydrolipoyl)lysine <=> CoA + [Dihydrolipoyllysine-residue succinyltransferase] S-succinyldihydrolipoyllysine (R02570, EC 2.3.1.61). Catalysed by 2-oxoglutarate dehydrogenase E2 component (dihydrolipoamide succinyltransferase): 137827262.
6. Enzyme N6-(dihydrolipoyl)lysine => Enzyme N6-(lipoyl)lysine. Enzyme N6-(dihydrolipoyl)lysine + NAD+ <=> Enzyme N6-(lipoyl)lysine + NADH + H+ (R07618, EC 1.8.1.4). Catalysed by dihydrolipoyl dehydrogenase: 137807000, 137807054, 137820218.
7. Succinyl-CoA <=> Succinate. GTP + Succinate + CoA <=> GDP + Orthophosphate + Succinyl-CoA (R00432, EC 6.2.1.4). Catalysed by succinyl-CoA synthetase alpha subunit: 137837842; succinyl-CoA synthetase beta subunit: 137829956. Alternatively: ITP + Succinate + CoA <=> IDP + Orthophosphate + Succinyl-CoA (R00727, EC 6.2.1.4). Catalysed by succinyl-CoA synthetase alpha subunit: 137837842; succinyl-CoA synthetase beta subunit: 137829956.
8. Succinate <=> Fumarate. Quinone + Succinate <=> Hydroquinone + Fumarate (R02164, EC 1.3.5.1). Catalysed by succinate dehydrogenase (ubiquinone) flavoprotein subunit: 137808384, 137810218; succinate dehydrogenase (ubiquinone) iron-sulfur subunit: 137827285; succinate dehydrogenase (ubiquinone) cytochrome b560 subunit: 137823745, 137830979; succinate dehydrogenase (ubiquinone) subunit 4: SDH4 (137821082).
9. Fumarate <=> (S)-Malate. (S)-Malate <=> Fumarate + H2O (R01082, EC 4.2.1.2). Catalysed by fumarate hydratase, class II: 137830236, 137830237.
10. (S)-Malate <=> Oxaloacetate. (S)-Malate + NAD+ <=> Oxaloacetate + NADH + H+ (R00342, EC 1.1.1.37). Catalysed by malate dehydrogenase: 137819254, 137827503; malate dehydrogenase: MDH (137807769), 137811926, MMDH1 (137825079).

C4-dicarboxylic acid cycle, NAD - malic enzyme type (module M00171, complete in this genome):
1. Phosphoenolpyruvate => Oxaloacetate. Orthophosphate + Oxaloacetate <=> H2O + Phosphoenolpyruvate + CO2 (R00345, EC 4.1.1.31). Catalysed by phosphoenolpyruvate carboxylase: PPC4 (137806219), 137818387, PPC3 (137825652), 137828994, 137835135, 137835394.
2. Oxaloacetate <=> L-Aspartate. L-Aspartate + 2-Oxoglutarate <=> Oxaloacetate + L-Glutamate (R00355, EC 2.6.1.1). Catalysed by aspartate aminotransferase, cytoplasmic: ASP3 (137820722); aspartate aminotransferase, mitochondrial: 137818659, ASP1 (137821299), 137831423.
3. L-Aspartate <=> Oxaloacetate. Reaction R00355 (ASP3, 137818659, ASP1, 137831423), as in step 2 of module M00171.
4. Oxaloacetate <=> (S)-Malate. Reaction R00342 (137819254, 137827503, MDH, 137811926, MMDH1), as in step 10 of module M00009.
5. (S)-Malate <=> Pyruvate. (S)-Malate + NAD+ <=> Pyruvate + CO2 + NADH + H+ (R00214, EC 1.1.1.39). Catalysed by malate dehydrogenase (decarboxylating): 137818115, NAD-ME1 (137819767), 137826007.
6. Pyruvate <=> L-Alanine. L-Alanine + 2-Oxoglutarate <=> Pyruvate + L-Glutamate (R00258, EC 2.6.1.2). Catalysed by alanine transaminase: 137818154; glutamate--glyoxylate aminotransferase: AOAT2.
7. L-Alanine <=> Pyruvate. Reaction R00258 (137818154, AOAT2), as in step 6 of module M00171.
8. Pyruvate => Phosphoenolpyruvate. ATP + Pyruvate + Orthophosphate <=> AMP + Phosphoenolpyruvate + Diphosphate (R00206, EC 2.7.9.1). Catalysed by pyruvate, orthophosphate dikinase: PPDK (137806925).

Glyoxylate cycle (module M00012, complete in this genome):
1. Acetyl-CoA + Oxaloacetate <=> Citrate. Reaction R00351 (CSY3, ATCS), as in step 1 of module M00009.
2. Citrate => cis-Aconitate. Reaction R01325 (137810928, 137811912, 137835549), as in step 2 of module M00009.
3. cis-Aconitate => Isocitrate. Reaction R01900 (137810928, 137811912, 137835549), as in step 2 of module M00009.
4. Isocitrate => Glyoxylate. Isocitrate <=> Succinate + Glyoxylate (R00479, EC 4.1.3.1). Catalysed by isocitrate/methylisocitrate lyase: 137826053, ICL (137826693).
5. Acetyl-CoA + Glyoxylate <=> (S)-Malate. (S)-Malate + CoA <=> Acetyl-CoA + H2O + Glyoxylate (R00472, EC 2.3.3.9). Catalysed by malate synthase: 137807951, 137807953.
6. (S)-Malate <=> Oxaloacetate. Reaction R00342 (137819254, 137827503, MDH, 137811926, MMDH1), as in step 10 of module M00009.

C4-dicarboxylic acid cycle, NADP - malic enzyme type (module M00172, complete in this genome):
1. Phosphoenolpyruvate => Oxaloacetate. Reaction R00345 (PPC4, 137818387, PPC3, 137828994, 137835135, 137835394), as in step 1 of module M00171.
2. Oxaloacetate <=> (S)-Malate. (S)-Malate + NADP+ <=> Oxaloacetate + NADPH + H+ (R00343, EC 1.1.1.82). Catalysed by malate dehydrogenase (NADP+): 137828593.
3. (S)-Malate <=> Pyruvate + CO2. (S)-Malate + NADP+ <=> Pyruvate + CO2 + NADPH + H+ (R00216, EC 1.1.1.40). Catalysed by malate dehydrogenase (oxaloacetate-decarboxylating)(NADP+): NADP-ME1 (137812838), 137819523, 137822959, 137835919, 137838137.
4. Pyruvate => Phosphoenolpyruvate. Reaction R00206 (PPDK), as in step 8 of module M00171.

Glycine cleavage system (module M00621, complete in this genome):
1. Glycine + Lipoylprotein <=> [Protein]-S8-aminomethyldihydrolipoyllysine + CO2 (R03425, EC 1.4.4.2). Catalysed by glycine cleavage system P protein (glycine dehydrogenase): 137816631, 137822827.
2. [Protein]-S8-aminomethyldihydrolipoyllysine + Tetrahydrofolate <=> Dihydrolipoylprotein + 5,10-Methylenetetrahydrofolate + Ammonia (R04125, EC 2.1.2.10). Catalysed by glycine cleavage system T protein (aminomethyltransferase): 137806716, 137832219.
3. Dihydrolipoylprotein => Lipoylprotein. Dihydrolipoylprotein + NAD+ <=> Lipoylprotein + NADH + H+ (R03815, EC 1.8.1.4). Catalysed by dihydrolipoyl dehydrogenase: 137807000, 137807054, 137820218.
4. From the substrate of step 2: Glycine + Tetrahydrofolate => Ammonia + 5,10-Methylenetetrahydrofolate. Reaction R01221 (137816631, 137822827, 137807000, 137807054, 137820218, 137806716, 137832219, 137807081, 137809987, 137830386), as in step 10 of module M00532.

Serine biosynthesis, glycerate-3P => serine (module M00020, complete in this genome):
1. 3-Phospho-D-glycerate => 3-Phosphonooxypyruvate. 3-Phospho-D-glycerate + NAD+ <=> 3-Phosphonooxypyruvate + NADH + H+ (R01513, EC 1.1.1.95). Catalysed by D-3-phosphoglycerate dehydrogenase / 2-oxoglutarate reductase: 137826251, 137828042.
2. 3-Phosphonooxypyruvate => O-Phospho-L-serine. O-Phospho-L-serine + 2-Oxoglutarate <=> 3-Phosphonooxypyruvate + L-Glutamate (R04173, EC 2.6.1.52). Catalysed by phosphoserine aminotransferase: 137808516, 137811021.
3. O-Phospho-L-serine => L-Serine. O-Phospho-L-serine + H2O <=> L-Serine + Orthophosphate (R00582, EC 3.1.3.3). Catalysed by phosphoserine phosphatase: PSP (137819030).

Cysteine biosynthesis, serine => cysteine (module M00021, complete in this genome):
1. L-Serine => O-Acetyl-L-serine. L-Serine + Acetyl-CoA <=> O-Acetyl-L-serine + CoA (R00586, EC 2.3.1.30). Catalysed by serine O-acetyltransferase: 137805706, 137811017, 137814384, 137818515, 137825464, 137831338.
2. O-Acetyl-L-serine + Hydrogen sulfide => L-Cysteine. O-Acetyl-L-serine + Hydrogen sulfide <=> L-Cysteine + Acetate (R00897, EC 2.5.1.47). Catalysed by cysteine synthase: 137806541, 137810378, 137826319, 137829883, 137829886, 137829940, 137831764; L-3-cyanoalanine synthase/ cysteine synthase: CYSC1 (137823751).

Malonate semialdehyde pathway, propanoyl-CoA => acetyl-CoA (module M00013, partly present):
1. Propanoyl-CoA => Propenoyl-CoA. Propanoyl-CoA + Oxygen <=> Propenoyl-CoA + Hydrogen peroxide (R12356, EC 1.3.3.6). Catalysed by acyl-CoA oxidase: 137808101, 137809511, 137810482, 137812304, 137818746, ACX4 (137819601).
2. Propenoyl-CoA => 3-Hydroxypropionyl-CoA. Reaction R03045. No gene is listed for this step.
3. 3-Hydroxypropionyl-CoA => 3-Hydroxypropanoate. 3-Hydroxypropanoate + CoA <=> 3-Hydroxypropionyl-CoA + H2O (R03158, EC 3.1.2.4). Catalysed by 3-hydroxyisobutyryl-CoA hydrolase: 137812894, 137816702, 137818313, 137819098, 137831058, 137837796, 137837798.
4. 3-Hydroxypropanoate => 3-Oxopropanoate. 3-Hydroxypropanoate + NAD+ <=> 3-Oxopropanoate + NADH + H+ (R01608, EC 1.1.1.59). Catalysed by 3-hydroxyisobutyrate/3-hydroxypropionate dehydrogenase: 137832035.
5. 3-Oxopropanoate => Acetyl-CoA. 3-Oxopropanoate + CoA + NAD+ <=> Acetyl-CoA + CO2 + NADH + H+ (R00705, EC 1.2.1.18, 1.2.1.27). Catalysed by malonate-semialdehyde dehydrogenase (acetylating) / methylmalonate-semialdehyde dehydrogenase: ALDH6B2 (137811905). Alternatively: 3-Oxopropanoate + CoA + NADP+ <=> Acetyl-CoA + CO2 + NADPH + H+ (R00706, EC 1.2.1.18). Catalysed by malonate-semialdehyde dehydrogenase (acetylating) / methylmalonate-semialdehyde dehydrogenase: ALDH6B2.

Further reactions:
  Acetyl-CoA => Malonyl-CoA. ATP + Acetyl-CoA + HCO3- <=> ADP + Orthophosphate + Malonyl-CoA (R00742, EC 6.4.1.2). Catalysed by acetyl-CoA carboxylase, biotin carboxylase subunit: CAC2 (137812774); acetyl-CoA carboxylase carboxyl transferase subunit alpha: CAC3 (137827127); acetyl-CoA carboxylase carboxyl transferase subunit beta: 137812538, accD (4961759); acetyl-CoA carboxylase biotin carboxyl carrier protein: 137823614, 137836956, 137836957.
  Succinate semialdehyde <=> 4-Hydroxybutanoic acid. 4-Hydroxybutanoic acid + NADP+ <=> Succinate semialdehyde + H+ + NADPH (R09281, EC 1.1.1.-). Catalysed by glyoxylate/succinic semialdehyde reductase: 137817422, GLYR2.
  Acetoacetyl-CoA <=> Acetyl-CoA. 2 Acetyl-CoA <=> CoA + Acetoacetyl-CoA (R00238, EC 2.3.1.9). Catalysed by acetyl-CoA C-acetyltransferase: 137806827, ACAT2 (137825872).
  Acetate => Acetyl-CoA. ATP + Acetate + CoA <=> AMP + Diphosphate + Acetyl-CoA (R00235, EC 6.2.1.1). Catalysed by acetyl-CoA synthetase: ACS (137813732); acetate/butyrate---CoA ligase: 137806995.
  Formate + Tetrahydrofolate => 10-Formyltetrahydrofolate. Tetrahydrofolate + Formate + ATP <=> ADP + Orthophosphate + 10-Formyltetrahydrofolate (R00943, EC 6.3.4.3). Catalysed by formate--tetrahydrofolate ligase: THFS (137828048).
  10-Formyltetrahydrofolate => 5,10-Methenyltetrahydrofolate. 5,10-Methenyltetrahydrofolate + H2O <=> 10-Formyltetrahydrofolate + H+ (R01655, EC 3.5.4.9). Catalysed by methylenetetrahydrofolate dehydrogenase (NADP+) / methenyltetrahydrofolate cyclohydrolase: 137814724, 137818555, EMB3127 (137823472).
  5,10-Methenyltetrahydrofolate => 5,10-Methylenetetrahydrofolate. 5,10-Methylenetetrahydrofolate + NADP+ <=> 5,10-Methenyltetrahydrofolate + NADPH (R01220, EC 1.5.1.5). Catalysed by methylenetetrahydrofolate dehydrogenase (NADP+) / methenyltetrahydrofolate cyclohydrolase: 137814724, 137818555, EMB3127.
  5,10-Methylenetetrahydrofolate => 5-Methyltetrahydrofolate. 5-Methyltetrahydrofolate + NAD+ <=> 5,10-Methylenetetrahydrofolate + NADH + H+ (R07168, EC 1.5.1.54). Catalysed by methylenetetrahydrofolate reductase (NADH): 137827610.
  Oxaloacetate => Phosphoenolpyruvate. ATP + Oxaloacetate <=> ADP + Phosphoenolpyruvate + CO2 (R00341, EC 4.1.1.49). Catalysed by phosphoenolpyruvate carboxykinase (ATP): 137808688, 137811277.
  D-Ribose 5-phosphate <=> 5-Phospho-alpha-D-ribose 1-diphosphate. ATP + D-Ribose 5-phosphate <=> AMP + 5-Phospho-alpha-D-ribose 1-diphosphate (R01049, EC 2.7.6.1). Catalysed by ribose-phosphate pyrophosphokinase: 137808160, 137818948.
  2-Oxoglutarate <=> L-Glutamate. L-Glutamate + NADP+ + H2O <=> 2-Oxoglutarate + Ammonia + NADPH + H+ (R00248, EC 1.4.1.3). Catalysed by glutamate dehydrogenase (NAD(P)+): 137808126, 137813855, 137837390.
  Pyruvate => Acetyl-CoA. Pyruvate + CoA + NAD+ <=> Acetyl-CoA + CO2 + NADH + H+ (R00209, EC 1.2.1.104). Catalysed by pyruvate dehydrogenase E1 component subunit alpha: 137806509, 137810687, 137812450, 137820919; pyruvate dehydrogenase E1 component subunit beta: MAB1 (137823830), 137832393; dihydrolipoyl dehydrogenase: 137807000, 137807054, 137820218; pyruvate dehydrogenase E2 component (dihydrolipoyllysine-residue acetyltransferase): 137819253, LTA3 (137827748), EMB3003 (137827853), 137827864.
  Butanoyl-CoA => Crotonoyl-CoA. Butanoyl-CoA + FAD <=> FADH2 + Crotonoyl-CoA (R01175, EC 1.3.3.6). Catalysed by acyl-CoA oxidase: 137808101, 137809511, 137810482, 137812304, 137818746, ACX4.
  (S)-3-Hydroxybutanoyl-CoA <=> Acetoacetyl-CoA. (S)-3-Hydroxybutanoyl-CoA + NADP+ <=> Acetoacetyl-CoA + NADPH + H+ (R01976, EC 1.1.1.157). Catalysed by 3-hydroxybutyryl-CoA dehydrogenase: 137818631.
  D-Glyceraldehyde 3-phosphate => 3-Phospho-D-glycerate. D-Glyceraldehyde 3-phosphate + NADP+ + H2O <=> 3-Phospho-D-glycerate + NADPH + H+ (R01058, EC 1.2.1.9). Catalysed by glyceraldehyde-3-phosphate dehydrogenase (NADP+): ALDH11A3 (137807463), 137816739.
  2-Oxoglutarate => Succinyl-CoA. 2-Oxoglutarate + CoA + NAD+ <=> Succinyl-CoA + CO2 + NADH + H+ (R08549, EC 1.2.1.105). Catalysed by 2-oxoglutarate dehydrogenase E1 component: 137823863, 137828338; dihydrolipoyl dehydrogenase: 137807000, 137807054, 137820218; 2-oxoglutarate dehydrogenase E2 component (dihydrolipoamide succinyltransferase): 137827262.
  alpha-D-Glucose 6-phosphate <=> beta-D-Fructose 6-phosphate (R02740, EC 5.3.1.9). Catalysed by glucose-6-phosphate isomerase: 137820509, 137820685, 137823582, 137836848.
  L-Serine => Ammonia + Pyruvate. L-Serine <=> Pyruvate + Ammonia (R00220, EC 4.3.1.19). Catalysed by threonine dehydratase: OMR1 (137830309).
  Formate => CO2. Formate + NAD+ <=> H+ + CO2 + NADH (R00519, EC 1.17.1.9). Catalysed by formate dehydrogenase: 137836753, 137836755.
  D-Gluconic acid => 6-Phospho-D-gluconate. ATP + D-Gluconic acid <=> ADP + 6-Phospho-D-gluconate (R01737, EC 2.7.1.12). Catalysed by gluconokinase: 137806485, 137806489.
  Formaldehyde => Formate. S-Formylglutathione + H2O <=> Formate + Glutathione (R00527, EC 3.1.2.12). Catalysed by S-formylglutathione hydrolase: SFGH (137830554).
  Formaldehyde => Formate. S-(Hydroxymethyl)glutathione + NAD+ <=> S-Formylglutathione + NADH + H+ (R06983, EC 1.1.1.284). Catalysed by S-(hydroxymethyl)glutathione dehydrogenase / alcohol dehydrogenase: HOT5 (137814347), 137816908, 137823313, 137823314, 137826164, 137826210, 137828135.
  Formamide => Formate + Ammonia. Formamide + H2O <=> Formate + Ammonia (R00524, EC 3.5.1.49). Catalysed by formamidase: 137808232.

Modules complete in this genome:
  Serine biosynthesis, glycerate-3P => serine (M00020)
  Cysteine biosynthesis, serine => cysteine (M00021)
  Citrate cycle, first carbon oxidation, oxaloacetate => 2-oxoglutarate (M00010)
  Citrate cycle, second carbon oxidation, 2-oxoglutarate => oxaloacetate (M00011)
  Glyoxylate cycle (M00012)
  Glycolysis, core module involving three-carbon compounds (M00002)
  Pentose phosphate pathway (Pentose phosphate cycle) (M00004)
  PRPP biosynthesis, ribose-5P => PRPP (M00005)
  Pentose phosphate pathway, oxidative phase, glucose-6P => ribulose-5P (M00006)
  Glycolysis (Embden-Meyerhof pathway), glucose => pyruvate (M00001)
  Pentose phosphate pathway, non-oxidative phase, fructose-6P => ribose-5P (M00007)
  Citrate cycle (TCA cycle, Krebs cycle) (M00009)
  C4-dicarboxylic acid cycle, phosphoenolpyruvate carboxykinase type (M00170)
  C4-dicarboxylic acid cycle, NAD - malic enzyme type (M00171)
  C4-dicarboxylic acid cycle, NADP - malic enzyme type (M00172)
  Glycine cleavage system (M00621)
  Photorespiration (M00532)
  CAM (Crassulacean acid metabolism), dark (M00168)
  Pyruvate oxidation, pyruvate => acetyl-CoA (M00307)
  Reductive pentose phosphate cycle (Calvin cycle) (M00165)
  CAM (Crassulacean acid metabolism), light (M00169)
